PJ (cumbof/muODE): poly(3-O-beta-D-glucopyranosyl-N-acetylgalactosamine 1-phosphate) wall teichoic acid biosynthesis
Organism: an organism or community that the file does not name
4 reactions and 4 genes.

1. ATP phosphohydrolase (protein-secreting) (rxn00062_c0), EC 7.1.2.2
   H2O + ATP -> Phosphate + H+ + ADP  (cytosol)
   Genes: CP102285_1_3517 or CP102285_1_956 or CP102285_1_990

2. UDP-N-acetyl-D-glucosamine 2-epimerase (rxn00292_c0), EC 5.1.3.14
   H2O + UDP-N-acetylglucosamine -> UDP + N-Acetyl-D-mannosamine  (cytosol)
   Genes: CP102285_1_1922

3. UDP-N-acetyl-D-glucosamine 2-epimerase (rxn00297_c0), EC 5.1.3.14
   UDP-N-acetylglucosamine <-> UDP-N-acetyl-D-mannosamine  (cytosol)
   Genes: CP102285_1_1922

4. N-acetyl-D-mannosamine N-acetylmannosaminohydrolase (rxn01953_c0), EC 5.1.3.14
   H2O + UDP-N-acetyl-D-mannosamine -> UDP + N-Acetyl-D-mannosamine  (cytosol)
   Genes: CP102285_1_1922

Genes: CP102285_1_3517, CP102285_1_956, CP102285_1_990, CP102285_1_1922